One subsystem of C_beijerinckii_791 (DriesClose/Validation-PaRMMoSaHN), a genome-scale metabolic model of an organism or community that the file does not name: 4 reactions and 4 genes.

reaction | equation | compartment | EC | gene rule | PMID
AMP:diphosphate phospho-D-ribosyltransferase | PRPP + Adenine → PPi + H+ + AMP | cytosol | 2.4.2.7 | HFBJIN_00600 or HFBJIN_08340 or HFBJIN_21745 | -
GMP:diphosphate 5-phospho-alpha-D-ribosyltransferase | PRPP + Guanine → PPi + H+ + GMP | cytosol | 2.4.2.7 | HFBJIN_00600 or HFBJIN_08340 or HFBJIN_12635 or HFBJIN_21745 | -
1-(5'-Phosphoribosyl)-5-amino-4-imidazolecarboxamide:pyrophosphate phosphoribosyltransferase | PRPP + 5-Amino-4-imidazolecarboxyamide → PPi + H+ + AICAR | cytosol | 2.4.2.7 | HFBJIN_08340 | -
adenine phosphoribosyltransferase | PPi + H+ + AICAR ⇌ PRPP + C04051 | cytosol | 2.4.2.7 | HFBJIN_08340 | -

Genes: HFBJIN_00600, HFBJIN_08340, HFBJIN_21745, HFBJIN_12635

Subsystem: adenine and adenosine salvage II